One subsystem of KBase model GCF_000018025.1, a genome-scale metabolic model of Shewanella sediminis HAW-EB3: 18 reactions and 10 genes.
The model file names no subsystems; reactions are grouped by the subsystem or pathway that their identifiers have in BiGG, VMH, KEGG or MetaCyc, so a group may be only a fragment of its pathway.

1. (S)-3-Hydroxyhexadecanoyl-CoA:NAD+ oxidoreductase, EC 1.1.1.211, 1.1.1.35
   NAD + (S)-3-Hydroxyhexadecanoyl-CoA ⇌ NADH + H+ + 3-Oxopalmitoyl-CoA  (cytosol)
   Genes: SSED_RS07645 and SSED_RS00115 and SSED_RS08445
   KEGG R04737

2. myristoyl-CoA:acetylCoA C-myristoyltransferase, EC 2.3.1.155, 2.3.1.16
   Acetyl-CoA + Myristoyl-CoA ⇌ CoA + 3-Oxopalmitoyl-CoA  (cytosol)
   Genes: SSED_RS07630 or (SSED_RS18500 and SSED_RS00110 and SSED_RS08440)
   KEGG R03991

3. Hexanoyl-CoA:acetyl-CoA C-acyltransferase, EC 2.3.1.16
   Acetyl-CoA + Hexanoyl-CoA ⇌ CoA + 3-Oxooctanoyl-CoA  (cytosol)
   Genes: SSED_RS07630 or (SSED_RS18500 and SSED_RS00110 and SSED_RS08440)
   KEGG R04747

4. (S)-Hydroxyoctanoyl-CoA:NAD+ oxidoreductase, EC 1.1.1.211, 1.1.1.35
   NAD + (S)-Hydroxyoctanoyl-CoA ⇌ NADH + H+ + 3-Oxooctanoyl-CoA  (cytosol)
   Genes: SSED_RS07645 and SSED_RS00115 and SSED_RS08445
   KEGG R04745

5. (S)-Hydroxydecanoyl-CoA hydro-lyase, EC 4.2.1.17, 4.2.1.74
   (S)-Hydroxydecanoyl-CoA ⇌ H2O + (2E)-Decenoyl-CoA  (cytosol)
   Genes: SSED_RS03230 and SSED_RS03960 and SSED_RS00115 and SSED_RS08445
   KEGG R04744

6. (S)-3-Hydroxydodecanoyl-CoA hydro-lyase, EC 4.2.1.17, 4.2.1.74
   (S)-3-Hydroxydodecanoyl-CoA ⇌ H2O + (2E)-Dodecenoyl-CoA  (cytosol)
   Genes: SSED_RS03230 and SSED_RS03960 and SSED_RS00115 and SSED_RS08445
   KEGG R04170

7. (S)-3-Hydroxytetradecanoyl-CoA:NAD+ oxidoreductase, EC 1.1.1.211, 1.1.1.35
   NAD + (S)-3-Hydroxytetradecanoyl-CoA ⇌ NADH + H+ + 3-Oxotetradecanoyl-CoA  (cytosol)
   Genes: SSED_RS07645 and SSED_RS00115 and SSED_RS08445
   KEGG R04739

8. Lauroyl-CoA:acetyl-CoA C-acyltransferase, EC 2.3.1.16
   Acetyl-CoA + Lauroyl-CoA ⇌ CoA + 3-Oxotetradecanoyl-CoA  (cytosol)
   Genes: SSED_RS07630 or (SSED_RS18500 and SSED_RS00110 and SSED_RS08440)
   KEGG R03858

9. (S)-3-Hydroxyhexadecanoyl-CoA hydro-lyase, EC 4.2.1.17, 4.2.1.74
   (S)-3-Hydroxyhexadecanoyl-CoA ⇌ H2O + (2E)-Hexadecenoyl-CoA  (cytosol)
   Genes: SSED_RS03230 and SSED_RS03960 and SSED_RS00115 and SSED_RS08445
   KEGG R04738

10. (S)-Hydroxydecanoyl-CoA:NAD+ oxidoreductase, EC 1.1.1.211, 1.1.1.35
   NAD + (S)-Hydroxydecanoyl-CoA ⇌ NADH + H+ + 3-Oxodecanoyl-CoA  (cytosol)
   Genes: SSED_RS07645 and SSED_RS00115 and SSED_RS08445
   KEGG R04743

11. Octanoyl-CoA:acetyl-CoA C-acyltransferase, EC 2.3.1.16
   Acetyl-CoA + Octanoyl-CoA ⇌ CoA + 3-Oxodecanoyl-CoA  (cytosol)
   Genes: SSED_RS07630 or (SSED_RS18500 and SSED_RS00110 and SSED_RS08440)
   KEGG R03778

12. (S)-Hydroxyoctanoyl-CoA hydro-lyase, EC 4.2.1.17, 4.2.1.74
   (S)-Hydroxyoctanoyl-CoA ⇌ H2O + (2E)-Octenoyl-CoA  (cytosol)
   Genes: SSED_RS03230 and SSED_RS03960 and SSED_RS00115 and SSED_RS08445
   KEGG R04746

13. Decanoyl-CoA:acetyl-CoA C-acyltransferase, EC 2.3.1.16
   Acetyl-CoA + Decanoyl-CoA ⇌ CoA + 3-Oxododecanoyl-CoA  (cytosol)
   Genes: SSED_RS07630 or (SSED_RS18500 and SSED_RS00110 and SSED_RS08440)
   KEGG R04742

14. (S)-3-Hydroxydodecanoyl-CoA:NAD+ oxidoreductase, EC 1.1.1.211, 1.1.1.35
   NAD + (S)-3-Hydroxydodecanoyl-CoA ⇌ NADH + H+ + 3-Oxododecanoyl-CoA  (cytosol)
   Genes: SSED_RS07645 and SSED_RS00115 and SSED_RS08445
   KEGG R04741

15. (S)-Hydroxyhexanoyl-CoA:NAD+ oxidoreductase, EC 1.1.1.211, 1.1.1.35
   NAD + (S)-Hydroxyhexanoyl-CoA ⇌ NADH + H+ + 3-Oxohexanoyl-CoA  (cytosol)
   Genes: SSED_RS07645 and SSED_RS00115 and SSED_RS08445
   KEGG R04748

16. butanoyl-CoA:acetyl-CoA C-butanoyltransferase, EC 2.3.1.16, 2.3.1.9
   Acetyl-CoA + Butyryl-CoA ⇌ CoA + 3-Oxohexanoyl-CoA  (cytosol)
   Genes: SSED_RS07630 or (SSED_RS18500 and SSED_RS00110 and SSED_RS08440) or (SSED_RS18500 and SSED_RS00110 and SSED_RS08440 and SSED_RS19375)
   KEGG R01177

17. (S)-3-Hydroxytetradecanoyl-CoA hydro-lyase, EC 4.2.1.17, 4.2.1.74
   (S)-3-Hydroxytetradecanoyl-CoA ⇌ H2O + (2E)-Tetradecenoyl-CoA  (cytosol)
   Genes: SSED_RS03230 and SSED_RS00115 and SSED_RS08445 and SSED_RS03960
   KEGG R04740

18. (S)-Hydroxyhexanoyl-CoA hydro-lyase, EC 4.2.1.-, 4.2.1.17, 4.2.1.74
   (S)-Hydroxyhexanoyl-CoA → H2O + (2E)-Hexenoyl-CoA  (cytosol)
   KEGG R04749

Subsystem: Fatty acid elongation